A KEGG organism pathway
Organism: Mycobacterium canettii CIPT 140070017 (Prokaryotes > Bacteria > Actinomycetota > Mycobacterium) (part 2 of 3)
Projected from a reference pathway through KEGG orthologs, so not all of it need apply to this organism.

Reaction sequence 19
Step 4: 1-(2-Carboxyphenylamino)-1-deoxy-D-ribulose 5-phosphate <=> Indoleglycerol phosphate. 1-(2-Carboxyphenylamino)-1-deoxy-D-ribulose 5-phosphate <=> Indoleglycerol phosphate + CO2 + H2O (R03508, EC 4.1.1.48). Catalysed by indole-3-glycerol phosphate synthase: trpC (BN45_40079).
Step 5: Indoleglycerol phosphate <=> L-Tryptophan. L-Serine + Indoleglycerol phosphate <=> L-Tryptophan + D-Glyceraldehyde 3-phosphate + H2O (R02722, EC 4.2.1.20). Catalysed by tryptophan synthase alpha chain: trpA (BN45_40081); tryptophan synthase beta chain: trpB (BN45_40080).

Reaction sequence 20 (genes listed for only part of it)
Step 1: D-Glucose 1-phosphate <=> ADP-glucose. ATP + D-Glucose 1-phosphate <=> Diphosphate + ADP-glucose (R00948, EC 2.7.7.27). Catalysed by glucose-1-phosphate adenylyltransferase: glgC (BN45_30275).
Step 2: ADP-glucose <=> Amylose. Reaction R02421. No gene is listed for this step.
Step 3: Amylose <=> Starch (R02110, EC 2.4.1.18). Catalysed by 1,4-alpha-glucan branching enzyme: glgB (BN45_30408); 1,4-alpha-glucan branching enzyme: BN45_60008.
Step 4: Starch <=> Maltodextrin. Starch + n H2O <=> (n+1) Maltodextrin (R11261, EC 3.2.1.68). Catalysed by isoamylase: treX (BN45_40041).
Step 5: Maltodextrin <=> 1-alpha-D-[(1->4)-alpha-D-Glucosyl](n-1)-alpha-D-glucopyranoside (R01824, EC 5.4.99.15). Catalysed by (1->4)-alpha-D-glucan 1-alpha-D-glucosylmutase: treY (BN45_40040).
Step 6: 1-alpha-D-[(1->4)-alpha-D-Glucosyl](n-1)-alpha-D-glucopyranoside <=> alpha,alpha-Trehalose. 1-alpha-D-[(1->4)-alpha-D-Glucosyl](n-1)-alpha-D-glucopyranoside + H2O <=> alpha,alpha-Trehalose + Maltodextrin (R11256, EC 3.2.1.141). Catalysed by maltooligosyltrehalose trehalohydrolase: treZ (BN45_40039).

Reaction sequence 21
Step 1: Chorismate <=> Prephenate (R01715, EC 5.4.99.5). Catalysed by chorismate mutase: BN45_20255, BN45_50152.
Step 2: Prephenate <=> Phenylpyruvate. Prephenate <=> Phenylpyruvate + H2O + CO2 (R01373, EC 4.2.1.51). Catalysed by prephenate dehydratase: pheA (BN45_110200).
Step 3: Phenylpyruvate <=> L-Phenylalanine. L-Phenylalanine + 2-Oxoglutarate <=> Phenylpyruvate + L-Glutamate (R00694, EC 2.6.1.9). Catalysed by histidinol-phosphate aminotransferase: pat, hisC, cobC.

Further reactions
* Obtusifoliol <=> 4alpha-Methyl-5alpha-ergosta-8,14,24(28)-trien-3beta-ol. Obtusifoliol + 3 [Reduced NADPH---hemoprotein reductase] + 3 Oxygen <=> 4alpha-Methyl-5alpha-ergosta-8,14,24(28)-trien-3beta-ol + Formate + 3 [Oxidized NADPH---hemoprotein reductase] + 4 H2O (R05731, EC 1.14.14.154). Catalysed by sterol 14alpha-demethylase: cyp (BN45_20033).
* Lanosterol <=> 4,4-Dimethyl-5alpha-cholesta-8,14,24-trien-3beta-ol. Lanosterol + 3 [Reduced NADPH---hemoprotein reductase] + 3 Oxygen <=> 4,4-Dimethyl-5alpha-cholesta-8,14,24-trien-3beta-ol + Formate + 3 [Oxidized NADPH---hemoprotein reductase] + 4 H2O (R05640, EC 1.14.14.154). Catalysed by sterol 14alpha-demethylase: cyp.
* 3-Oxo-OPC8-CoA <=> OPC6-CoA. OPC6-CoA + Acetyl-CoA <=> CoA + 3-Oxo-OPC8-CoA (R07891, EC 2.3.1.16). Catalysed by acetyl-CoA acyltransferase: fadA (BN45_100041), fadA (BN45_100051), ltp (BN45_51178).
* 3-Oxo-OPC6-CoA <=> OPC4-CoA. OPC4-CoA + Acetyl-CoA <=> CoA + 3-Oxo-OPC6-CoA (R07895, EC 2.3.1.16). Catalysed by acetyl-CoA acyltransferase: fadA, ltp.
* 3-Oxo-OPC4-CoA <=> (+)-7-Isojasmonic acid CoA. (+)-7-Isojasmonic acid CoA + Acetyl-CoA <=> CoA + 3-Oxo-OPC4-CoA (R07899, EC 2.3.1.16). Catalysed by acetyl-CoA acyltransferase: fadA, ltp.
* Geranylgeranyl diphosphate <=> Prephytoene diphosphate. 2 Geranylgeranyl diphosphate <=> Diphosphate + Prephytoene diphosphate (R02065, EC 2.5.1.32). Catalysed by 15-cis-phytoene synthase: phyA (BN45_70040).
* Prephytoene diphosphate <=> 15-cis-Phytoene. Prephytoene diphosphate <=> Diphosphate + 15-cis-Phytoene (R04218, EC 2.5.1.32). Catalysed by 15-cis-phytoene synthase: phyA.
* Acetyl-CoA <=> Acetoacetyl-CoA. 2 Acetyl-CoA <=> CoA + Acetoacetyl-CoA (R00238, EC 2.3.1.16, 2.3.1.9). Catalysed by acetyl-CoA C-acetyltransferase: ltp (BN45_100014), fadA, fadA (BN45_10267), fadA (BN45_20150), BN45_20211, fadA (BN45_30114), fadA (BN45_30404), BN45_50132; acetyl-CoA acyltransferase: fadA, ltp.
* 2-Phosphoglycolate <=> Glycolate. 2-Phosphoglycolate + H2O <=> Glycolate + Orthophosphate (R01334, EC 3.1.3.18). Catalysed by phosphoglycolate phosphatase: BN45_50564.
* Glycolate + Oxygen <=> Glyoxylate + Hydrogen peroxide (R00475, EC 1.1.3.15). Catalysed by glycolate dehydrogenase FAD-linked subunit: BN45_30322, BN45_50614.
* Glycine <=> L-Serine. 5,10-Methylenetetrahydrofolate + Glycine + H2O <=> Tetrahydrofolate + L-Serine (R00945, EC 2.1.2.1). Catalysed by glycine hydroxymethyltransferase: glyA (BN45_10082), glyA (BN45_30135).
* Glycine <=> Ammonia. Glycine + Tetrahydrofolate + NAD+ <=> 5,10-Methylenetetrahydrofolate + Ammonia + CO2 + NADH + H+ (R01221, EC 1.4.1.27). Catalysed by glycine cleavage system P protein (glycine dehydrogenase): gcvP (BN45_50095); dihydrolipoyl dehydrogenase: lpd (BN45_10511); glycine cleavage system T protein (aminomethyltransferase): gcvT (BN45_50537); glycine cleavage system H protein: gcvH (BN45_50089).
* Chorismate <=> 4-Hydroxybenzoate. 4-Hydroxybenzoate + Pyruvate <=> Chorismate (R01302, EC 4.1.3.40). Catalysed by chorismate lyase: BN45_51360.
* 2-Methoxy-6-all-trans-polyprenyl-1,4-benzoquinol <=> 5-Methoxy-2-methyl-3-(all-trans-polyprenyl)benzene-1,4-diol. S-Adenosyl-L-methionine + 2-Methoxy-6-all-trans-polyprenyl-1,4-benzoquinol <=> S-Adenosyl-L-homocysteine + 5-Methoxy-2-methyl-3-(all-trans-polyprenyl)benzene-1,4-diol (R09737, EC 2.1.1.201). Catalysed by demethylmenaquinone methyltransferase / 2-methoxy-6-polyprenyl-1,4-benzoquinol methylase: ubiE.
* D-Fructose 6-phosphate <=> D-Mannose 6-phosphate. D-Mannose 6-phosphate <=> D-Fructose 6-phosphate (R00772, EC 5.3.1.8). Catalysed by mannose-6-phosphate isomerase: manA (BN45_60284).
* D-Mannose 6-phosphate <=> D-Mannose 1-phosphate (R01818, EC 5.4.2.8). Catalysed by phosphomannomutase: pmmA (BN45_60286), pmmB (BN45_60347).
* D-Mannose 1-phosphate <=> GDP-mannose. GTP + D-Mannose 1-phosphate <=> Diphosphate + GDP-mannose (R00885, EC 2.7.7.13). Catalysed by mannose-1-phosphate guanylyltransferase: manB (BN45_60296).
* Anthraniloyl-CoA <=> 2-Methylquinolin-4-ol. Anthraniloyl-CoA + 2 Malonyl-CoA <=> 2-Methylquinolin-4-ol + 3 CO2 + 3 CoA (R12049, EC 2.3.1.-). Catalysed by acyl carrier protein: BN45_30427, acpM (BN45_50576).
* Indoleglycerol phosphate <=> Indole. Indoleglycerol phosphate <=> Indole + D-Glyceraldehyde 3-phosphate (R02340, EC 4.2.1.20). Catalysed by tryptophan synthase alpha chain: trpA; tryptophan synthase beta chain: trpB.
* L-Methionine <=> S-Adenosyl-L-methionine. Orthophosphate + Diphosphate + S-Adenosyl-L-methionine <=> ATP + L-Methionine + H2O (R00177, EC 2.5.1.6). Catalysed by S-adenosylmethionine synthetase: metK (BN45_30483).
* L-4-Hydroxyphenylglycine + L-Arginine + L-Serine <=> Nocardicin G. 5 ATP + 3 L-4-Hydroxyphenylglycine + L-Arginine + L-Serine + H2O <=> 5 AMP + 5 Diphosphate + Nocardicin G + L-4-Hydroxyphenylglycyl-L-arginine (R10880). Catalysed by MbtH protein: mbtH (BN45_50747).
* Fe-coproporphyrin III <=> Heme. Fe-coproporphyrin III + 2 Hydrogen peroxide <=> Heme + 2 CO2 + 4 H2O (R11522, EC 1.3.98.5). Catalysed by hydrogen peroxide-dependent heme synthase: BN45_51055.
* L-Arogenate <=> L-Phenylalanine. L-Arogenate <=> L-Phenylalanine + H2O + CO2 (R00691, EC 4.2.1.51). Catalysed by prephenate dehydratase: pheA.
* Lanosterol <=> 4,4-Dimethyl-5alpha-cholesta-8,14,24-trien-3beta-ol. Lanosterol + 6 Reduced ferredoxin + 6 H+ + 3 Oxygen <=> 4,4-Dimethyl-5alpha-cholesta-8,14,24-trien-3beta-ol + Formate + 6 Oxidized ferredoxin + 4 H2O (R12323, EC 1.14.15.36). Catalysed by sterol 14alpha-demethylase: cyp.
* Acyl-carrier protein + Malonyl-CoA <=> Malonyl-[acyl-carrier protein]. Malonyl-CoA + Acyl-carrier protein <=> CoA + Malonyl-[acyl-carrier protein] (R01626, EC 2.3.1.39). Catalysed by [acyl-carrier-protein] S-malonyltransferase: fabD (BN45_10743), fabD (BN45_50575).
* Links Long-chain acyl-[acyl-carrier protein] + Malonyl-[acyl-carrier protein] and Acyl-carrier protein + Long-chain 3-oxoacyl-[acyl-carrier protein]. Long-chain acyl-[acyl-carrier protein] + Malonyl-[acyl-carrier protein] <=> Long-chain 3-oxoacyl-[acyl-carrier protein] + CO2 + Acyl-carrier protein (R13258, EC 2.3.1.293). Catalysed by meromycolic acid 3-oxoacyl-[acyl-carrier protein] synthase I: kasA (BN45_50577).
* Links Very-long-chain acyl-[acyl-carrier protein] + Malonyl-[acyl-carrier protein] and Acyl-carrier protein + Very-long-chain 3-oxoacyl-[acyl-carrier protein]. Very-long-chain acyl-[acyl-carrier protein] + Malonyl-[acyl-carrier protein] <=> Very-long-chain 3-oxoacyl-[acyl-carrier protein] + CO2 + Acyl-carrier protein (R13262, EC 2.3.1.293). Catalysed by meromycolic acid 3-oxoacyl-[acyl-carrier protein] synthase I: kasA.
* Ultra-long-chain mono-unsaturated acyl-[acyl-carrier protein] + Malonyl-[acyl-carrier protein] <=> Ultra-long-chain mono-unsaturated 3-oxo-fatty acyl-[acyl-carrier protein]. Ultra-long-chain mono-unsaturated acyl-[acyl-carrier protein] + Malonyl-[acyl-carrier protein] <=> Ultra-long-chain mono-unsaturated 3-oxo-fatty acyl-[acyl-carrier protein] + CO2 + Acyl-carrier protein (R13266, EC 2.3.1.293). Catalysed by meromycolic acid 3-oxoacyl-[acyl-carrier protein] synthase I: kasA.
* Ultra-long-chain mono-unsaturated 3-oxo-fatty acyl-[acyl-carrier protein] <=> Ultra-long-chain mono-unsaturated (3R)-3-hydroxyacyl-[acyl-carrier protein]. Ultra-long-chain mono-unsaturated (3R)-3-hydroxyacyl-[acyl-carrier protein] + NADP+ <=> Ultra-long-chain mono-unsaturated 3-oxo-fatty acyl-[acyl-carrier protein] + NADPH + H+ (R13267, EC 1.1.1.-). Catalysed by meromycolic acid 3-oxoacyl-[acyl-carrier protein] reductase: fabG (BN45_30582).
* Ultra-long-chain mono-unsaturated (3R)-3-hydroxyacyl-[acyl-carrier protein] <=> Ultra-long-chain mono-unsaturated trans-2-enoyl-[acyl-carrier protein]. Ultra-long-chain mono-unsaturated (3R)-3-hydroxyacyl-[acyl-carrier protein] <=> Ultra-long-chain mono-unsaturated trans-2-enoyl-[acyl-carrier protein] + H2O (R13268, EC 4.2.1.-). Catalysed by meromycolic acid (3R)-3-hydroxyacyl-[acyl-carrier protein] dehydratase HadA: BN45_10729; meromycolic acid (3R)-3-hydroxyacyl-[acyl-carrier protein] dehydratase HadB: BN45_10730.
* Ultra-long-chain mono-unsaturated trans-2-enoyl-[acyl-carrier protein] <=> Ultra-long-chain mono-unsaturated acyl-[acyl-carrier protein]. Ultra-long-chain mono-unsaturated acyl-[acyl-carrier protein] + NAD+ <=> Ultra-long-chain mono-unsaturated trans-2-enoyl-[acyl-carrier protein] + NADH + H+ (R13269, EC 1.3.1.118). Catalysed by meromycolic acid enoyl-[acyl-carrier protein] reductase: inhA (BN45_30583).
* Ultra-long-chain di-unsaturated acyl-[acyl-carrier protein] + Malonyl-[acyl-carrier protein] <=> Ultra-long-chain di-unsaturated 3-oxo-fatty acyl-[acyl-carrier protein]. Ultra-long-chain di-unsaturated acyl-[acyl-carrier protein] + Malonyl-[acyl-carrier protein] <=> Ultra-long-chain di-unsaturated 3-oxo-fatty acyl-[acyl-carrier protein] + CO2 + Acyl-carrier protein (R13270, EC 2.3.1.294). Catalysed by meromycolic acid 3-oxoacyl-[acyl-carrier protein] synthase II: kasB (BN45_50578).
* Ultra-long-chain di-unsaturated 3-oxo-fatty acyl-[acyl-carrier protein] <=> Ultra-long-chain di-unsaturated (3R)-3-hydroxyacyl-[acyl-carrier protein]. Ultra-long-chain di-unsaturated (3R)-3-hydroxyacyl-[acyl-carrier protein] + NADP+ <=> Ultra-long-chain di-unsaturated 3-oxo-fatty acyl-[acyl-carrier protein] + NADPH + H+ (R13271, EC 1.1.1.-). Catalysed by meromycolic acid 3-oxoacyl-[acyl-carrier protein] reductase: fabG.
* Ultra-long-chain di-unsaturated (3R)-3-hydroxyacyl-[acyl-carrier protein] <=> Ultra-long-chain di-unsaturated trans-2-enoyl-[acyl-carrier protein]. Ultra-long-chain di-unsaturated (3R)-3-hydroxyacyl-[acyl-carrier protein] <=> Ultra-long-chain di-unsaturated trans-2-enoyl-[acyl-carrier protein] + H2O (R13272, EC 4.2.1.-). Catalysed by meromycolic acid (3R)-3-hydroxyacyl-[acyl-carrier protein] dehydratase HadB: BN45_10730; meromycolic acid (3R)-3-hydroxyacyl-[acyl-carrier protein] dehydratase HadC: BN45_10731; meromycolic acid (3R)-3-hydroxyacyl-[acyl-carrier protein] dehydratase HadD: BN45_10558.
* Ultra-long-chain di-unsaturated trans-2-enoyl-[acyl-carrier protein] <=> Ultra-long-chain di-unsaturated acyl-[acyl-carrier protein]. Ultra-long-chain di-unsaturated acyl-[acyl-carrier protein] + NAD+ <=> Ultra-long-chain di-unsaturated trans-2-enoyl-[acyl-carrier protein] + NADH + H+ (R13273, EC 1.3.1.118). Catalysed by meromycolic acid enoyl-[acyl-carrier protein] reductase: inhA.
* Acetyl-CoA <=> Malonyl-CoA. ATP + Acetyl-CoA + HCO3- <=> ADP + Orthophosphate + Malonyl-CoA (R00742, EC 6.4.1.2). Catalysed by acetyl-CoA carboxylase biotin carboxyl carrier protein: TB7 (BN45_60247); acetyl-CoA/propionyl-CoA/long-chain acyl-CoA carboxylase, biotin carboxylase, biotin carboxyl carrier protein: accA (BN45_60323); acetyl-CoA/propionyl-CoA carboxylase carboxyl transferase subunit: accD (BN45_50579).
* Acetaldehyde <=> Acetate. Acetaldehyde + NAD+ + H2O <=> Acetate + NADH + H+ (R00710, EC 1.2.1.3). Catalysed by aldehyde dehydrogenase (NAD+): BN45_10165, BN45_10245, aldA (BN45_20037).
* Acetate <=> Acetyl-CoA. ATP + Acetate + CoA <=> AMP + Diphosphate + Acetyl-CoA (R00235, EC 6.2.1.1). Catalysed by acetyl-CoA synthetase: acs (BN45_110020).
* Propanoyl-CoA + Acetyl-CoA <=> 2-Methylacetoacetyl-CoA. Propanoyl-CoA + Acetyl-CoA <=> CoA + 2-Methylacetoacetyl-CoA (R00927, EC 2.3.1.16). Catalysed by acetyl-CoA acyltransferase: fadA, ltp.
* cis-beta-D-Glucosyl-2-hydroxycinnamate <=> cis-2-Hydroxycinnamate. cis-beta-D-Glucosyl-2-hydroxycinnamate + H2O <=> cis-2-Hydroxycinnamate + D-Glucose (R04998, EC 3.2.1.21). Catalysed by beta-glucosidase: bglS (BN45_10207).
* Acetaldehyde <=> Acetate. Acetaldehyde + NADP+ + H2O <=> Acetate + NADPH + H+ (R00711, EC 1.2.1.-). Catalysed by aldehyde dehydrogenase: BN45_10507.
* Malonyl-CoA <=> Dodecanoyl-[acyl-carrier protein]. Malonyl-CoA + Acetyl-CoA <=> Dodecanoyl-[acyl-carrier protein] (R11671). Catalysed by 3-oxoacyl-[acyl-carrier protein] reductase: fabG (BN45_10266), fabG (BN45_30434); [acyl-carrier-protein] S-malonyltransferase: fabD.
* Pyruvate <=> Phosphoenolpyruvate. ATP + Pyruvate <=> ADP + Phosphoenolpyruvate (R00200, EC 2.7.1.40). Catalysed by pyruvate kinase: pykA (BN45_40085).
* Pyruvate <=> Acetyl-CoA. Pyruvate + CoA + NAD+ <=> Acetyl-CoA + CO2 + NADH + H+ (R00209, EC 1.2.1.104). Catalysed by pyruvate dehydrogenase E1 component: aceE (BN45_50573); dihydrolipoyl dehydrogenase: lpd; pyruvate dehydrogenase E2 component (dihydrolipoyllysine-residue acetyltransferase): dlaT (BN45_50542).
* Pyruvate <=> Acetyl-CoA. 2 Reduced ferredoxin + Acetyl-CoA + CO2 + 2 H+ <=> 2 Oxidized ferredoxin + Pyruvate + CoA (R01196, EC 1.2.7.11). Catalysed by 2-oxoglutarate/2-oxoacid ferredoxin oxidoreductase subunit alpha: BN45_50837; 2-oxoglutarate/2-oxoacid ferredoxin oxidoreductase subunit beta: BN45_50836.
* Oxaloacetate <=> Phosphoenolpyruvate. GTP + Oxaloacetate <=> GDP + Phosphoenolpyruvate + CO2 (R00431, EC 4.1.1.32). Catalysed by phosphoenolpyruvate carboxykinase (GTP): BN45_10233.
* Oxaloacetate <=> Phosphoenolpyruvate. ITP + Oxaloacetate <=> IDP + Phosphoenolpyruvate + CO2 (R00726, EC 4.1.1.32). Catalysed by phosphoenolpyruvate carboxykinase (GTP): BN45_10233.
* Sinapyl alcohol <=> Syringyl lignin (R03919, EC 1.11.1.21). Catalysed by catalase-peroxidase: katG (BN45_50178).
* Dopamine <=> 3,4-Dihydroxyphenylacetaldehyde. Dopamine + H2O + Oxygen <=> 3,4-Dihydroxyphenylacetaldehyde + Ammonia + Hydrogen peroxide (R04300, EC 1.4.3.4). Catalysed by monoamine oxidase: aofH (BN45_60177).
* L-Tyrosine <=> 3-(4-Hydroxyphenyl)pyruvate. L-Tyrosine + 2-Oxoglutarate <=> 3-(4-Hydroxyphenyl)pyruvate + L-Glutamate (R00734, EC 2.6.1.9). Catalysed by histidinol-phosphate aminotransferase: pat, hisC, cobC.
* Coniferyl alcohol <=> Guaiacyl lignin (R02596, EC 1.11.1.21). Catalysed by catalase-peroxidase: katG.
* 4-Coumaryl alcohol <=> p-Hydroxyphenyl lignin (R04007, EC 1.11.1.21). Catalysed by catalase-peroxidase: katG.
* Isopentenyl diphosphate + Geranyl diphosphate <=> 2-cis,6-trans-Farnesyl diphosphate. Geranyl diphosphate + Isopentenyl diphosphate <=> 2-cis,6-trans-Farnesyl diphosphate + Diphosphate (R08528, EC 2.5.1.68). Catalysed by short-chain Z-isoprenyl diphosphate synthase: BN45_30130.
* 2-cis,6-trans-Farnesyl diphosphate <=> trans,octacis-Decaprenyl diphosphate. 2-cis,6-trans-Farnesyl diphosphate + 7 Isopentenyl diphosphate <=> trans,octacis-Decaprenyl diphosphate + 7 Diphosphate (R09244, EC 2.5.1.86). Catalysed by trans,polycis-decaprenyl diphosphate synthase: BN45_50731.
* Dimethylallyl diphosphate <=> tRNA containing 6-isopentenyladenosine. Dimethylallyl diphosphate + tRNA adenine <=> Diphosphate + tRNA containing 6-isopentenyladenosine (R01122, EC 2.5.1.75). Catalysed by tRNA dimethylallyltransferase: miaA (BN45_51107).
* Dimethylallyl diphosphate <=> 1-Hydroxy-2-methyl-2-butenyl 4-diphosphate. Dimethylallyl diphosphate + 2 Oxidized ferredoxin + H2O <=> 1-Hydroxy-2-methyl-2-butenyl 4-diphosphate + 2 Reduced ferredoxin + 2 H+ (R08210, EC 1.17.7.4). Catalysed by 4-hydroxy-3-methylbut-2-en-1-yl diphosphate reductase: lytB.
* 2,3-Dihydroxybenzoate <=> Enterochelin. 6 ATP + 3 2,3-Dihydroxybenzoate + 3 L-Serine <=> Enterochelin + 6 AMP + 6 Diphosphate (R07644, EC 6.3.2.14). Catalysed by enterobactin synthetase component D / holo-[acyl-carrier protein] synthase: BN45_51180.
* Isochorismate <=> Salicylate. Isochorismate <=> Salicylate + Pyruvate (R06602, EC 4.2.99.21). Catalysed by salicylate synthetase: mbtI (BN45_50756).
* L-Valine <=> 3-Methyl-2-oxobutanoic acid. L-Valine + Pyruvate <=> 3-Methyl-2-oxobutanoic acid + L-Alanine (R01215, EC 2.6.1.66). Catalysed by alanine-synthesizing transaminase: aspC (BN45_10371).
* 2-Oxoglutarate <=> Succinyl-CoA. 2 Reduced ferredoxin + Succinyl-CoA + CO2 + 2 H+ <=> 2 Oxidized ferredoxin + 2-Oxoglutarate + CoA (R01197, EC 1.2.7.11, 1.2.7.3). Catalysed by 2-oxoglutarate/2-oxoacid ferredoxin oxidoreductase subunit alpha: BN45_50837; 2-oxoglutarate/2-oxoacid ferredoxin oxidoreductase subunit beta: BN45_50836.
* 2-Oxoglutarate <=> Succinyl-CoA. 2-Oxoglutarate + CoA + NAD+ <=> Succinyl-CoA + CO2 + NADH + H+ (R08549, EC 1.2.1.105). Catalysed by dihydrolipoyl dehydrogenase: lpd; multifunctional 2-oxoglutarate metabolism enzyme: kgd (BN45_30312).
* L-Glutamate <=> 2-Oxoglutarate. 2 L-Glutamate + NADP+ <=> L-Glutamine + 2-Oxoglutarate + NADPH + H+ (R00114, EC 1.4.1.13). Catalysed by glutamate synthase (NADPH) large chain: gltB (BN45_110235); glutamate synthase (NADPH) small chain: gltD (BN45_110234).
* L-Glutamate <=> L-Glutamyl 5-phosphate. ATP + L-Glutamate <=> ADP + L-Glutamyl 5-phosphate (R00239, EC 2.7.2.11). Catalysed by glutamate 5-kinase: proB (BN45_50818).
* L-Glutamate <=> N-Acetyl-L-glutamate. Acetyl-CoA + L-Glutamate <=> CoA + N-Acetyl-L-glutamate (R00259, EC 2.3.1.1). Catalysed by amino-acid N-acetyltransferase: BN45_51131; glutamate N-acetyltransferase / amino-acid N-acetyltransferase: argJ (BN45_40126); N-acetylglutamate synthase: BN45_10468.
* N-Acetyl-L-glutamate <=> N-Acetyl-L-glutamate 5-phosphate. ATP + N-Acetyl-L-glutamate <=> ADP + N-Acetyl-L-glutamate 5-phosphate (R02649, EC 2.7.2.8). Catalysed by acetylglutamate kinase: argB (BN45_40127).
* Uroporphyrinogen I <=> Coproporphyrinogen I. Uroporphyrinogen I <=> Coproporphyrinogen I + 4 CO2 (R04972, EC 4.1.1.37). Catalysed by uroporphyrinogen decarboxylase: hemE.
* Coproporphyrinogen III <=> Coproporphyrin III. Coproporphyrinogen III + 3 Oxygen <=> Coproporphyrin III + 3 Hydrogen peroxide (R04178, EC 1.3.3.15). Catalysed by protoporphyrinogen/coproporphyrinogen III oxidase: hemY.
* Protoporphyrin <=> Magnesium protoporphyrin. ATP + Protoporphyrin + Magnesium cation + H2O <=> ADP + Orthophosphate + Magnesium protoporphyrin + 2 H+ (R03877, EC 6.6.1.1). Catalysed by magnesium chelatase subunit D: BN45_51246; magnesium chelatase subunit I: BN45_20267.
* Heme <=> Heme O. Heme + H2O + trans,trans-Farnesyl diphosphate <=> Heme O + Diphosphate (R07411, EC 2.5.1.141). Catalysed by heme o synthase: ctaB (BN45_30547).
* Heme O <=> Heme A. Heme O + H2O + 2 Acceptor <=> Heme A + 2 Reduced acceptor (R07412, EC 1.17.99.9). Catalysed by heme a synthase: BN45_30554.
* 3-Phospho-D-glycerate <=> 3-Phospho-D-glyceroyl phosphate. ATP + 3-Phospho-D-glycerate <=> ADP + 3-Phospho-D-glyceroyl phosphate (R01512, EC 2.7.2.3). Catalysed by phosphoglycerate kinase: pgk (BN45_30527).
* 3-Phospho-D-glycerate <=> 3-Phosphonooxypyruvate. 3-Phospho-D-glycerate + NAD+ <=> 3-Phosphonooxypyruvate + NADH + H+ (R01513, EC 1.1.1.95). Catalysed by D-3-phosphoglycerate dehydrogenase / 2-oxoglutarate reductase: serA (BN45_10835), serA (BN45_51416).
* L-Serine <=> Pyruvate. L-Serine <=> Pyruvate + Ammonia (R00220, EC 4.3.1.17, 4.3.1.19). Catalysed by L-serine dehydratase: sdaA (BN45_10081); threonine dehydratase: ilvA (BN45_40036).
* L-Serine <=> O-Phospho-L-serine. O-Phospho-L-serine + H2O <=> L-Serine + Orthophosphate (R00582, EC 3.1.3.3). Catalysed by phosphoserine phosphatase: serB (BN45_60023).
* O-Phospho-L-serine <=> 3-Phosphonooxypyruvate. O-Phospho-L-serine + 2-Oxoglutarate <=> 3-Phosphonooxypyruvate + L-Glutamate (R04173, EC 2.6.1.52). Catalysed by phosphoserine aminotransferase: serC (BN45_20174).
* L-Serine <=> L-Cysteine. L-Serine + Hydrogen sulfide <=> L-Cysteine + H2O (R00891, EC 4.2.1.22). Catalysed by cystathionine beta-synthase: cbs (BN45_30118).
* L-Serine <=> L-Cystathionine. L-Serine + L-Homocysteine <=> L-Cystathionine + H2O (R01290, EC 4.2.1.22). Catalysed by cystathionine beta-synthase: cbs.
* L-Cystathionine <=> L-Homocysteine. L-Cystathionine + H2O <=> L-Homocysteine + Ammonia + Pyruvate (R01286, EC 4.4.1.13). Catalysed by cysteine-S-conjugate beta-lyase: BN45_10087, BN45_50628.
* L-Homocysteine <=> L-Methionine. 5-Methyltetrahydrofolate + L-Homocysteine <=> Tetrahydrofolate + L-Methionine (R00946, EC 2.1.1.13). Catalysed by 5-methyltetrahydrofolate--homocysteine methyltransferase: metH (BN45_50445).
* 2-(2'-Methylthio)ethylmalic acid <=> 3-(2'-Methylthio)ethylmalic acid (R08620, EC 4.2.1.170). Catalysed by 3-isopropylmalate/(R)-2-methylmalate dehydratase large subunit: leuC.
* 2-Oxo-5-methylthiopentanoic acid <=> Homomethionine. 2-Oxo-5-methylthiopentanoic acid + L-Amino acid <=> Homomethionine + 2-Oxo acid (R08622, EC 2.6.1.-). Catalysed by branched-chain amino acid aminotransferase: ilvE.
* L-Homocysteine <=> L-Methionine. 5-Methyltetrahydropteroyltri-L-glutamate + L-Homocysteine <=> Tetrahydropteroyltri-L-glutamate + L-Methionine (R04405, EC 2.1.1.14). Catalysed by 5-methyltetrahydropteroyltriglutamate--homocysteine methyltransferase: metE (BN45_30183).
* L-Homocysteine <=> L-Methionine. S-Methyl-L-methionine + L-Homocysteine <=> 2 L-Methionine (R11063, EC 2.1.1.10). Catalysed by homocysteine S-methyltransferase: mmuM (BN45_50841).
* D-Glycerate <=> 2-Phospho-D-glycerate. D-Glycerate + ATP <=> 2-Phospho-D-glycerate + ADP (R08572, EC 2.7.1.165). Catalysed by glycerate 2-kinase: BN45_50531.
* 2-Phospho-D-glycerate <=> Phosphoenolpyruvate. 2-Phospho-D-glycerate <=> Phosphoenolpyruvate + H2O (R00658, EC 4.2.1.11). Catalysed by enolase 1/2/3: eno (BN45_30057).
* 2-Phospho-D-glycerate <=> 3-Phospho-D-glycerate (R01518, EC 5.4.2.11). Catalysed by 2,3-bisphosphoglycerate-dependent phosphoglycerate mutase: gpm (BN45_10540).
* Ammonia <=> L-Glutamine. L-Glutamine + H2O <=> L-Glutamate + Ammonia (R00256, EC 3.5.1.2, 6.3.5.5). Catalysed by carbamoyl-phosphate synthase large subunit: carB; carbamoyl-phosphate synthase small subunit: carA; phosphoribosylformylglycinamidine synthase subunit PurQ / glutaminase: purQ (BN45_20058).
* L-Proline <=> (S)-1-Pyrroline-5-carboxylate. L-Proline + NAD+ <=> (S)-1-Pyrroline-5-carboxylate + NADH + H+ (R01248, EC 1.5.1.2). Catalysed by pyrroline-5-carboxylate reductase: proC (BN45_10552).
* L-Proline <=> (S)-1-Pyrroline-5-carboxylate. L-Proline + NADP+ <=> (S)-1-Pyrroline-5-carboxylate + NADPH + H+ (R01251, EC 1.5.1.2). Catalysed by pyrroline-5-carboxylate reductase: proC.
* L-Proline <=> (S)-1-Pyrroline-5-carboxylate. L-Proline + Quinone <=> (S)-1-Pyrroline-5-carboxylate + Hydroquinone (R01253, EC 1.5.5.2). Catalysed by proline dehydrogenase: BN45_30250.
* ATP + Glycerol <=> ADP + sn-Glycerol 3-phosphate (R00847, EC 2.7.1.30). Catalysed by glycerol kinase: glpK (BN45_110051).
* Links sn-Glycerol 3-phosphate and Glycerol. sn-Glycerol 3-phosphate + H2O <=> Glycerol + Orthophosphate (R00841, EC 3.1.3.21). Catalysed by glycerol-1-phosphatase: BN45_40167.
* Links 1-Acylglycerol and Glycerol. 1-Acylglycerol + H2O <=> Glycerol + Fatty acid (R01351, EC 3.1.1.23). Catalysed by acylglycerol lipase: BN45_10204.
* Links D-Glyceraldehyde and D-Glycerate. D-Glyceraldehyde + NAD+ + H2O <=> D-Glycerate + NADH + H+ (R01752, EC 1.2.1.3). Catalysed by aldehyde dehydrogenase (NAD+): BN45_10165, BN45_10245, aldA.
* Links Triacylglycerol and 1,2-Diacyl-sn-glycerol. Triacylglycerol + H2O <=> 1,2-Diacyl-sn-glycerol + Fatty acid (R02250, EC 3.1.1.3). Catalysed by triacylglycerol lipase: PE_PGRS (BN45_60086), PE_PGRS (BN45_60087).
* Phosphatidate <=> CDP-diacylglycerol. CDP-diacylglycerol + H2O <=> CMP + Phosphatidate (R01797, EC 3.6.1.26). Catalysed by CDP-diacylglycerol pyrophosphatase: cdh (BN45_50622).
* CDP-diacylglycerol <=> Phosphatidylserine. CDP-diacylglycerol + L-Serine <=> CMP + Phosphatidylserine (R01800, EC 2.7.8.8). Catalysed by CDP-diacylglycerol---serine O-phosphatidyltransferase: pssA (BN45_10479).
* Phosphatidylserine <=> Phosphatidylethanolamine. Phosphatidylserine <=> Phosphatidylethanolamine + CO2 (R02055, EC 4.1.1.65). Catalysed by phosphatidylserine decarboxylase: psd (BN45_10480).
* Phosphatidate <=> CDP-diacylglycerol. CTP + Phosphatidate <=> Diphosphate + CDP-diacylglycerol (R01799, EC 2.7.7.41). Catalysed by phosphatidate cytidylyltransferase: cdsA (BN45_51285).
* Phosphatidate <=> 1-Acyl-sn-glycerol 3-phosphate. Phosphatidate + CoA <=> 1-Acyl-sn-glycerol 3-phosphate + Acyl-CoA (R02241, EC 2.3.1.51). Catalysed by 1-acyl-sn-glycerol-3-phosphate acyltransferase: BN45_50507.
* Phosphatidylcholine <=> 1,2-Diacyl-sn-glycerol. Phosphatidylcholine + H2O <=> 1,2-Diacyl-sn-glycerol + Choline phosphate (R01312, EC 3.1.4.3). Catalysed by phospholipase C: plcD (BN45_50007), plcC (BN45_50712), plcB (BN45_50713), plcA (BN45_50714).
* 1,2-Diacyl-sn-glycerol <=> Phosphatidate. ATP + 1,2-Diacyl-sn-glycerol <=> ADP + Phosphatidate (R02240, EC 2.7.1.107). Catalysed by diacylglycerol kinase (ATP): BN45_50583.
* Links Triacylglycerol and 1,2-Diacyl-sn-glycerol. Triacylglycerol + CoA <=> 1,2-Diacyl-sn-glycerol + Acyl-CoA (R02251, EC 2.3.1.20). Catalysed by wax synthase / diacylglycerol O-acyltransferase: BN45_10243, BN45_110094, BN45_110101, BN45_20187, BN45_30516, BN45_50014, BN45_50619, BN45_50867, BN45_60075, BN45_60076, BN45_60134, BN45_60263, BN45_70010, BN45_70141; diacylglycerol O-acyltransferase / trehalose O-mycolyltransferase / mycolyltransferase Ag85: fbpC (BN45_10146), fbpA (BN45_110165), fbpB (BN45_50153).
* Phosphatidylethanolamine <=> 1,2-Diacyl-sn-glycerol. Phosphatidylethanolamine + H2O <=> 1,2-Diacyl-sn-glycerol + Ethanolamine phosphate (R02052, EC 3.1.4.3). Catalysed by phospholipase C: plcD, plcC, plcB, plcA.
* ADP <=> ATP. ATP + NDP <=> ADP + Nucleoside triphosphate (R00331, EC 2.7.4.6). Catalysed by nucleoside-diphosphate kinase: ndkA (BN45_50824).
* L-Ornithine <=> L-Glutamate 5-semialdehyde. L-Ornithine + 2-Oxoglutarate <=> L-Glutamate 5-semialdehyde + L-Glutamate (R00667, EC 2.6.1.13). Catalysed by ornithine--oxo-acid transaminase: rocD (BN45_50679).
* L-Glutamate 5-semialdehyde <=> L-Glutamyl 5-phosphate. L-Glutamate 5-semialdehyde + Orthophosphate + NADP+ <=> L-Glutamyl 5-phosphate + NADPH + H+ (R03313, EC 1.2.1.41). Catalysed by glutamate-5-semialdehyde dehydrogenase: proA (BN45_50804).
* N-Acetyl-L-glutamate 5-semialdehyde <=> N-Acetyl-L-glutamate 5-phosphate. N-Acetyl-L-glutamate 5-semialdehyde + Orthophosphate + NADP+ <=> N-Acetyl-L-glutamate 5-phosphate + NADPH + H+ (R03443, EC 1.2.1.38). Catalysed by N-acetyl-gamma-glutamyl-phosphate reductase: argC (BN45_40125).
* S-Adenosylmethioninamine + Putrescine <=> Spermidine. S-Adenosylmethioninamine + Putrescine <=> 5'-Methylthioadenosine + Spermidine (R01920, EC 2.5.1.16). Catalysed by spermidine synthase: speE (BN45_50992).
* sn-Glycerol 3-phosphate <=> Glycerone phosphate. sn-Glycerol 3-phosphate + NAD+ <=> Glycerone phosphate + NADH + H+ (R00842, EC 1.1.1.94). Catalysed by glycerol-3-phosphate dehydrogenase (NAD(P)+): gpdA (BN45_10631), gpdA (BN45_51396).
* sn-Glycerol 3-phosphate <=> Glycerone phosphate. sn-Glycerol 3-phosphate + NADP+ <=> Glycerone phosphate + NADPH + H+ (R00844, EC 1.1.1.94). Catalysed by glycerol-3-phosphate dehydrogenase (NAD(P)+): gpdA.

Name of this pathway: Biosynthesis of secondary metabolites - Mycobacterium canettii CIPT 140070017
KEGG pathway mcz01110
